Purine catabolism in an organism or community that the file does not name
Subsystem of Skeletal Muscle ['T1(81405)'] (ACabbia/tissueModels-distance), a genome-scale metabolic model of an organism or community that the file does not name. It holds 7 reactions and 13 genes.
The model file names no subsystems; reactions are grouped by the subsystem or pathway that their identifiers have in BiGG, VMH, KEGG or MetaCyc, so a group may be only a fragment of its pathway.

reaction | equation | compartment | EC | gene rule | PMID
r0009: Pyrophosphate phosphohydrolase EC:3.6.1.1 | H2O + diphosphate(3-) -> H+ + 2 phosphate | peroxisome | 3.6.1.1 | HGNC:28883 or HGNC:30042 or HGNC:9226 | -
r0047: Adenosine 5-monophosphate phosphohydrolase Purine metabolism EC:3.1.3.5 | AMP(2-) + H2O -> adenosine + phosphate | mitochondrion | 3.1.3.5 | HGNC:15769 or HGNC:17144 or HGNC:17818 or HGNC:17820 or HGNC:17819 or HGNC:38831 or HGNC:8021 or HGNC:8022 | -
r0051: AMP:pyrophosphate phosphoribosyltransferase Purine metabolism EC:2.4.2.7 | AMP(2-) + diphosphate(3-) <-> adenine + 5-O-phosphonato-alpha-D-ribofuranosyl diphosphate(5-) | extracellular space | 2.4.2.7, 2.4.2.8 | HGNC:626 | -
r0119: Guanosine 5-triphosphate pyrophosphohydrolase Purine metabolism EC:3.6.1.19 | GTP(4-) + H2O -> GMP(2-) + H+ + diphosphate(3-) | cytoplasm | - | HGNC:6176 | -
r0812: Mitochondrial Carrier (MC) TCDB:2.A.29.20.1 | AMP(2-) [peroxisome] + ATP(4-) [cytoplasm] <-> AMP(2-) [cytoplasm] + ATP(4-) [peroxisome] | several | - | - | -
r0860: Utilized transport | ADP(3-) [cytoplasm] + ATP(4-) [peroxisome] <-> ADP(3-) [peroxisome] + ATP(4-) [cytoplasm] | several | 2.7.4.6 | - | -
r0853: Facilitated diffusion | ATP(4-) [cytoplasm] + phosphate [mitochondrion] -> ATP(4-) [mitochondrion] + phosphate [cytoplasm] | several | - | - | -

Genes: HGNC:28883, HGNC:30042, HGNC:9226, HGNC:15769, HGNC:17144, HGNC:17818, HGNC:17820, HGNC:17819, HGNC:38831, HGNC:8021, HGNC:8022, HGNC:626, HGNC:6176